output (mishakula-group/BioEMMA_article): 3-chlorocatechol degradation I (ortho)
Organism: an organism or community that the file does not name
13 reactions and 9 genes.

1. 4-Carboxymethylenebut-2-en-4-olide lactonohydrolase (rxn02747_c0), EC 3.1.1.45
   H2O + 4-Carboxymethylenebut-2-en-4-olide -> H+ + Maleylacetate  (cytosol)
   Genes: BJKHBEAE_03105
   KEGG R03893; MetaNetX MNXR108508

2. 3-oxoadipate:NAD+ oxidoreductase (rxn02141_c0), EC 1.3.1.32
   H+ + NADH + Maleylacetate -> NAD + 3-Oxoadipate  (cytosol)
   Genes: BJKHBEAE_00715 or BJKHBEAE_02900 or BJKHBEAE_02964 or BJKHBEAE_03328 or BJKHBEAE_03393 or BJKHBEAE_03969 or BJKHBEAE_04001 or BJKHBEAE_04169
   KEGG R02988; MetaNetX MNXR107871

3. 3-oxoadipate:NADP+ oxidoreductase (rxn02142_c0), EC 1.3.1.32
   H+ + NADPH + Maleylacetate -> NADP + 3-Oxoadipate  (cytosol)
   Genes: BJKHBEAE_00715 or BJKHBEAE_02900 or BJKHBEAE_02964 or BJKHBEAE_03328 or BJKHBEAE_03393 or BJKHBEAE_03969 or BJKHBEAE_04001 or BJKHBEAE_04169
   KEGG R02989; MetaNetX MNXR107872

4. 5-fluoromuconolactone lactonohydrolase (rxn07908_c0), EC 3.1.1.45
   H2O + 5-Fluoromuconolactone <-> 2 H+ + Maleylacetate + F-  (cytosol)
   Genes: BJKHBEAE_03105
   KEGG R08120; MetaNetX MNXR111699

5. 4-fluoromuconolactone lactonohydrolase (rxn07909_c0), EC 3.1.1.45
   H2O + 4-Fluoromuconolactone <-> 2 H+ + Maleylacetate + F-  (cytosol)
   Genes: BJKHBEAE_03105
   KEGG R08121; MetaNetX MNXR111700

6. Protoanemonin lactonohydrolase (rxn03800_c0), EC 3.1.1.45
   H2O + Protoanemonin -> H+ + cis-Acetylacrylate  (cytosol)
   Genes: BJKHBEAE_03105
   KEGG R05510; MetaNetX MNXR109646

7. rxn03801 (rxn03801_c0), EC 3.1.1.45
   H2O + cis-2-Chlorodienelactone -> H+ + 2-Chloromaleylacetate  (cytosol)
   Genes: BJKHBEAE_03105
   KEGG R05511; MetaNetX MNXR109647

8. 4-carboxymethylenebut-2-en-4-olide lactonohydrolase (rxn04650_c0), EC 3.1.1.45
   H2O + 2,5-Dichloro-carboxymethylenebut-2-en-4-olide -> H+ + 2,5-Dichloro-4-oxohex-2-enedioate  (cytosol)
   Genes: BJKHBEAE_03105
   KEGG R06835; MetaNetX MNXR110580

9. 4-carboxymethylenebut-2-en-4-olide lactonohydrolase (rxn04653_c0), EC 3.1.1.45
   H2O + trans-4-Carboxymethylenebut-2-en-4-olide -> H+ + Maleylacetate  (cytosol)
   Genes: BJKHBEAE_03105
   KEGG R06838; MetaNetX MNXR110582

10. 2,3,5-trichlorodienelactone lactonohydrolase (rxn15998_c0), EC 3.1.1.45
   H2O + 2,3,5-Trichlorodienelactone -> H+ + 2,3,5-Trichloromaleylacetate  (cytosol)
   Genes: BJKHBEAE_03105

11. dienelactone hydrolase (rxn16082_c0), EC 3.1.1.45
   H2O + 3-Chloro-2-methyldienelactone -> H+ + 3-Chloro-2-methylmaleylacetate  (cytosol)
   Genes: BJKHBEAE_03105

12. dienelactone hydrolase (rxn16084_c0), EC 3.1.1.45
   H2O + 2-Chloro-5-methyl-cis-dienelactone -> H+ + 2-Chloro-5-methylmaleylacetate  (cytosol)
   Genes: BJKHBEAE_03105

13. maleylacetate reductase (rxn16086_c0), EC 1.3.1.32
   H+ + NADH + 5-Methylmaleylacetate -> NAD + 2-Methyl-3-oxoadipate  (cytosol)
   Genes: BJKHBEAE_00715 or BJKHBEAE_02900 or BJKHBEAE_02964 or BJKHBEAE_03328 or BJKHBEAE_03393 or BJKHBEAE_03969 or BJKHBEAE_04001 or BJKHBEAE_04169